One subsystem of Gut microbiome atlas model msp_1808, a genome-scale metabolic model of Prevotella veroralis (metagenomic species pangenome msp_1808): 5 reactions.
The model file names no subsystems; reactions are grouped by the subsystem or pathway that their identifiers have in BiGG, VMH, KEGG or MetaCyc, so a group may be only a fragment of its pathway.

- H2O + Carnosine <=> beta-Alanine + L-Histidine in the cytosol. Nalpha-(beta-alanyl)-L-histidine hydrolase (EC 3.4.13.3, 3.4.13.20), no gene assigned.
- H2O + Anserine <=> beta-Alanine + 1-Methylhistidine in the cytosol. beta-Alanyl-N(pai)-methyl-L-histidine hydrolase (EC 3.4.13.5, 3.4.13.20), no gene assigned.
- H2O + L-histidinol-phosphate => Phosphate + H+ + L-Histidinol in the cytosol. L-Histidinol-phosphate phosphohydrolase (EC 3.1.3.15), no gene assigned.
- L-Glutamine + phosphoribulosylformimino-AICAR-phosphate => L-Glutamate + H+ + D-erythro-imidazol-glycerol-phosphate + AICAR in the cytosol. Imidazole-glycerol-3-phosphate synthase (EC 2.4.2.-, 4.1.3.-, 4.3.2.10), no gene assigned.
- D-erythro-imidazol-glycerol-phosphate => H2O + imidazole acetol-phosphate in the cytosol. D-erythro-1-(Imidazol-4-yl)glycerol 3-phosphate hydro-lyase (EC 4.2.1.19), no gene assigned.

Subsystem: Histidine metabolism